Pseudomonas_aeruginosa_T38079_SEED_model (liaochen1988/Source_code_for_Pseudomonas_Metabolomics_Paper): Propanoate metabolism
Organism: Pseudomonas aeruginosa
14 reactions and 17 genes.
The model file names no subsystems; reactions are grouped by the subsystem or pathway that their identifiers have in BiGG, VMH, KEGG or MetaCyc, so a group may be only a fragment of its pathway.

1. 2S 3R 3 hydroxybutane 1 2 3 tricarboxylate pyruvate lyase succinate forming, EC 4.1.3.30
   Methylisocitrate <-> Pyruvate + Succinate  (cytosol_0)
   Genes: fig|287.6628.peg.4626

2. Malonyl CoA pyruvate carboxytransferase, EC 2.1.3.1
   Pyruvate + Malonyl-CoA <-> Acetyl-CoA + Oxaloacetate  (cytosol_0)
   Genes: fig|287.6628.peg.441

3. (S)-2-Methyl-3-oxopropanoyl-CoA:pyruvate carboxyltransferase, EC 2.1.3.1
   Pyruvate + D-methylmalonyl-CoA <-> Oxaloacetate + Propionyl-CoA  (cytosol_0)
   Genes: fig|287.6628.peg.441

4. propanoyl CoA oxaloacetate C propanoyltransferase thioester hydrolysing 1 carboxyethyl forming, EC 2.3.3.5, 4.1.3.31
   H2O + Oxaloacetate + Propionyl-CoA -> CoA + H+ + 2-Methylcitrate  (cytosol_0)
   Genes: fig|287.6628.peg.4627

5. 2-Hydroxybutane-1,2,3-tricarboxylate hydro-lyase, EC 4.2.1.79
   2-Methylcitrate <-> H2O + cis-2-Methylaconitate  (cytosol_0)
   Genes: fig|287.6628.peg.4630

6. (2S,3R)-3-Hydroxybutane-1,2,3-tricarboxylate hydro-lyase, EC 4.2.1.99
   Methylisocitrate <-> H2O + cis-2-Methylaconitate  (cytosol_0)
   Genes: fig|287.6628.peg.3591 or fig|287.6628.peg.3827

7. propanoyl CoA phosphate propanoyltransferase, EC 2.3.1.-, 2.3.1.222, 2.3.1.8
   Phosphate + Propionyl-CoA <-> CoA + Propionyl phosphate  (cytosol_0)
   Genes: fig|287.6628.peg.4591

8. ATP propanoate phosphotransferase, EC 2.7.2.1, 2.7.2.15
   ATP + Propionate <-> ADP + Propionyl phosphate  (cytosol_0)
   Genes: fig|287.6628.peg.4590 or fig|287.6628.peg.2526

9. Propanoate:CoA ligase (ADP-forming), EC 6.2.1.13
   ATP + CoA + Propionate <-> ADP + Phosphate + Propionyl-CoA  (cytosol_0)
   Genes: unknown gene and fig|287.6628.peg.1453

10. 3 oxopropanoate NADP oxidoreductase CoA malonylating, EC 1.2.1.-, 1.2.1.18, 1.2.1.75
   NADP + CoA + 3-Oxopropanoate <-> NADPH + H+ + Malonyl-CoA  (cytosol_0)
   Genes: fig|287.6628.peg.1906

11. (S)-Methylmalonyl-CoA hydrolase, EC 3.1.2.17
   H2O + D-methylmalonyl-CoA <-> CoA + H+ + Methylmalonate  (cytosol_0)
   Genes: fig|287.6628.peg.1270 or fig|287.6628.peg.2365 or fig|287.6628.peg.6388

12. Propane-1,3-diol:NAD+ 1-oxidoreductase, EC 1.1.1.1, 1.1.1.202
   NADH + H+ + Propanal <-> NAD + Optal  (cytosol_0)
   Genes: fig|287.6628.peg.3076

13. 2-Hydroxybutyrate:NAD+ oxidoreductase, EC 1.1.1.27
   NAD + 2-Hydroxybutyrate <-> NADH + H+ + 2-Oxobutyrate  (cytosol_0)
   Genes: fig|287.6628.peg.2837 or fig|287.6628.peg.5568

14. propanoyl CoA formate C propanoyltransferase, EC 2.3.1.-, 2.3.1.54
   CoA + 2-Oxobutyrate -> Formate + Propionyl-CoA  (cytosol_0)
   Genes: unknown gene